One subsystem of phaeogem Phytophthora infestans, a genome-scale metabolic model of Phytophthora infestans: 12 reactions and 65 genes.

reaction | equation | compartment | EC | gene rule | PMID
oxaloacetate decarboxylase | (S)-malate + NAD+ → NADH + pyruvate + CO2 | cytosol | - | (PITG_17753T0) or (PITG_11065T0) or (PITG_15242T0 and PITG_15243T0) or (PITG_06604T0) or (PITG_17471T0) | -
2-Phospho-D-glycerate hydro-lyase | 2-phospho-D-glycerate ⇌ phosphoenolpyruvate + H2O | cytosol | - | (PITG_03700T0 and PITG_03698T0) or (PITG_16057T0) or (PITG_14195T0) or (PITG_20261T0) | -
ATP:oxaloacetate carboxy-lyase (transphosphorylating) | oxaloacetate + ATP ⇌ CO2 + phosphoenolpyruvate + ADP | cytosol | - | (PITG_10210T0 and PITG_11189T0) or (PITG_05307T0) or (PITG_14254T0) or (PITG_20607T0) or (PITG_11093T0) | -
2-Phospho-D-glycerate 2,3-phosphomutase | 2-phospho-D-glycerate ⇌ 3-phospho-D-glycerate | cytosol | - | (PITG_09449T0) or (PITG_07400T0) or (PITG_13749T0) or (PITG_03792T0) or (PITG_20694T0) or (PITG_17966T0) | -
ATP:3-phospho-D-glycerate 1-phosphotransferase | 3-phospho-D-glycerate + ATP ⇌ 3-phospho-D-glyceroyl phosphate + ADP | cytosol | - | (PITG_00132T0) or (PITG_05946T0) or (PITG_05314T0) or (PITG_19932T0) or (PITG_14846T0 and PITG_14847T0) or (PITG_15640T0) or (PITG_02275T0 and PITG_02276T0 and PITG_02274T0 and PITG_13341T0) or (PITG_09402T0) or (PITG_02276T0 and PITG_02275T0 and PITG_13341T0 and PITG_15640T0 and PITG_02274T0) | -
D-Glyceraldehyde-3-phosphate:NAD+ oxidoreductase(phosphorylating) | D-glyceraldehyde 3-phosphate + phosphate + NAD+ ⇌ H+ + 3-phospho-D-glyceroyl phosphate + NADH | cytosol | - | (PITG_17130T0) or (PITG_07887T0) or (PITG_19961T0) or (PITG_20970T0 and PITG_01939T0 and PITG_01938T0 and PITG_01940T0) or (PITG_16048T0) or (PITG_13116T0 and PITG_03078T0) or (PITG_16047T0) or (PITG_19493T0) or (PITG_22103T0) or (PITG_19495T0) | -
1,6-Diphosphofructose aldolase | β-D-fructofuranose 1,6-bisphosphate ⇌ D-glyceraldehyde 3-phosphate + glycerone phosphate | cytosol | - | (PITG_07914T0) or (PITG_15138T0) or (PITG_03643T0) or (PITG_02785T0 and PITG_02786T0) or (PITG_18473T0 and PITG_01043T0) | -
D-Glyceraldehyde-3-phosphate ketol-isomerase | D-glyceraldehyde 3-phosphate ⇌ glycerone phosphate | cytosol | - | (PITG_09402T0) or (PITG_13116T0 and PITG_03078T0) or (PITG_16048T0) or (PITG_19961T0) or (PITG_00132T0) | -
D-fructose 1,6-diphosphatase | β-D-fructofuranose 1,6-bisphosphate + H2O → β-D-fructofuranose 6-phosphate + phosphate | cytosol | - | PITG_02038T0 | -
beta-D-Glucose 6-phosphate ketol-isomerase | α-D-glucose 6-phosphate ⇌ β-D-fructofuranose 6-phosphate | cytosol | - | (PITG_16459T0) or (PITG_01862T0) | -
(S)-malate:NAD+ oxidoreductase | (S)-malate + NAD+ ⇌ oxaloacetate + NADH + H+ | cytosol | - | (PITG_21153T0 and PITG_13614T0) or (PITG_15476T0) or (PITG_03916T0) or (PITG_11088T0) or (PITG_13614T0) | -
oxaloacetate decarboxylase | (S)-malate + NADP+ → pyruvate + CO2 + NADPH | cytosol | - | (PITG_17753T0) or (PITG_11065T0) or (PITG_13658T0) or (PITG_15242T0 and PITG_15243T0) or (PITG_17471T0) | -

Genes: PITG_17753T0, PITG_11065T0, PITG_15242T0, PITG_15243T0, PITG_06604T0, PITG_17471T0, PITG_03700T0, PITG_03698T0, PITG_16057T0, PITG_14195T0, PITG_20261T0, PITG_09449T0, PITG_07400T0, PITG_13749T0, PITG_03792T0, PITG_20694T0, PITG_17966T0, PITG_07914T0, PITG_15138T0, PITG_03643T0, PITG_02785T0, PITG_02786T0, PITG_18473T0, PITG_01043T0, PITG_02038T0, PITG_17130T0, PITG_07887T0, PITG_19961T0, PITG_20970T0, PITG_01939T0, PITG_01938T0, PITG_01940T0, PITG_16048T0, PITG_13116T0, PITG_03078T0, PITG_16047T0, PITG_19493T0, PITG_22103T0, PITG_19495T0, PITG_21153T0, PITG_13614T0, PITG_15476T0, PITG_03916T0, PITG_11088T0, PITG_13658T0, PITG_10210T0, PITG_11189T0, PITG_05307T0, PITG_14254T0, PITG_20607T0, PITG_11093T0, PITG_16459T0, PITG_01862T0, PITG_00132T0, PITG_05946T0, PITG_05314T0, PITG_19932T0, PITG_14846T0, PITG_14847T0, PITG_15640T0, PITG_02275T0, PITG_02276T0, PITG_02274T0, PITG_13341T0, PITG_09402T0

Subsystem: gluconeogenesis I